AGORA2 Escherichia coli DEC12C: Transport, periplasmatic (part 1 of 6)
Organism: Escherichia coli DEC12C
1153 reactions.

- 1,5-Diaminopentane [extracellular space] <=> 1,5-Diaminopentane [periplasm]. 1,5-Diaminopentane diffusion extracellular to periplasm, no gene assigned.
- 1,5-Diaminopentane [cytosol] + H+ [periplasm] + L-lysine [periplasm] <=> 1,5-Diaminopentane [periplasm] + H+ [cytosol] + L-lysine [cytosol]. Lysine/Cadaverine antiporter, periplasmatic, no gene assigned.
- H+ [periplasm] + L-lysine [periplasm] <=> H+ [cytosol] + L-lysine [cytosol]. L-lysine reversible transport via proton symport, periplasmatic, no gene assigned.
- H+ [periplasm] + L-lysine [cytosol] => H+ [cytosol] + L-lysine [periplasm]. L-lysine transport out via proton antiport (cytoplasm to extracellular), periplasmatic, no gene assigned.
- L-lysine [extracellular space] <=> L-lysine [periplasm]. L-lysine diffusion extracellular to periplasm, no gene assigned.
- 1,5-Diaminopentane [cytosol] => 1,5-Diaminopentane [periplasm]. 1,5-Diaminopentane (cadaverine) export, periplasmatic, no gene assigned.
- 1-hydroxy S-ibuprofen-glucuronide [extracellular space] <=> 1-hydroxy S-ibuprofen-glucuronide [periplasm]. 1-hydroxy S-ibuprofen-glucuronide diffusion extracellular to periplasm, no gene assigned.
- 1-hydroxy S-ibuprofen-glucuronide [periplasm] + H+ [periplasm] => 1-hydroxy S-ibuprofen-glucuronide [cytosol] + H+ [cytosol]. Glucuronate transport in via proton symport (in),1-hydroxy S-ibuprofen-glucuronide, periplasmatic, no gene assigned.
- 1-hydroxy S-ibuprofen [cytosol] => 1-hydroxy S-ibuprofen [periplasm]. beta-glucuronidase reaction product export,1-hydroxy S-ibuprofen, periplasmatic, no gene assigned.
- 1-hydroxy S-ibuprofen [extracellular space] <=> 1-hydroxy S-ibuprofen [periplasm]. 1-hydroxy S-ibuprofen diffusion extracellular to periplasm, no gene assigned.
- 1-OH-midazolam-glucuronide [extracellular space] <=> 1-OH-midazolam-glucuronide [periplasm]. 1-OH-midazolam-glucuronide diffusion extracellular to periplasm, no gene assigned.
- 1-OH-midazolam-glucuronide [periplasm] + H+ [periplasm] => 1-OH-midazolam-glucuronide [cytosol] + H+ [cytosol]. Glucuronate transport in via proton symport 1-OH-midazolam-glucuronide, periplasmatic, no gene assigned.
- 1-OH-midazolam [cytosol] => 1-OH-midazolam [periplasm]. beta-glucuronidase reaction product export 1-OH-midazolam, periplasmatic, no gene assigned.
- 1-OH-midazolam [extracellular space] <=> 1-OH-midazolam [periplasm]. 1-OH-midazolam diffusion extracellular to periplasm, no gene assigned.
- 2-Dehydro-3-deoxy-D-gluconate [extracellular space] <=> 2-Dehydro-3-deoxy-D-gluconate [periplasm]. 2-Dehydro-3-deoxy-D-gluconate diffusion extracellular to periplasm, no gene assigned.
- 2-Dehydro-3-deoxy-D-gluconate [periplasm] + H+ [periplasm] <=> 2-Dehydro-3-deoxy-D-gluconate [cytosol] + H+ [cytosol]. 2-dehydro-3-deoxy-D-gluconate transport via proton symport, reversible, periplasmatic, no gene assigned.
- 2-Demethylmenaquinone 8 [extracellular space] <=> 2-Demethylmenaquinone 8 [periplasm]. 2-Demethylmenaquinone 8 diffusion extracellular to periplasm, no gene assigned.
- 2-Demethylmenaquinone 8 [periplasm] + ATP [cytosol] + H2O [cytosol] => 2-Demethylmenaquinone 8 [cytosol] + ADP [cytosol] + H+ [cytosol] + phosphate [cytosol]. 2-Demethylmenaquinone 8 uptake via ABC transporter, periplasmatic, no gene assigned.
- 2-hydroxy-atorvastatin-acyl-glucuronide [extracellular space] <=> 2-hydroxy-atorvastatin-acyl-glucuronide [periplasm]. 2-hydroxy-atorvastatin-acyl-glucuronide diffusion extracellular to periplasm, no gene assigned.
- 2-hydroxy-atorvastatin-acyl-glucuronide [periplasm] + H+ [periplasm] => 2-hydroxy-atorvastatin-acyl-glucuronide [cytosol] + H+ [cytosol]. Glucuronate transport in via proton symport 2-hydroxy-atorvastatin-acyl-glucuronide, periplasmatic, no gene assigned.
- 2-hydroxy-atorvastatin-acid / ortho-hydroxy-atorvastatin acid [cytosol] => 2-hydroxy-atorvastatin-acid / ortho-hydroxy-atorvastatin acid [periplasm]. beta-glucuronidase reaction product export 2-hydroxy-atorvastatin-acid / ortho-hydroxy-atorvastatin acid, periplasmatic, no gene assigned.
- 2-hydroxy-atorvastatin-acid / ortho-hydroxy-atorvastatin acid [extracellular space] <=> 2-hydroxy-atorvastatin-acid / ortho-hydroxy-atorvastatin acid [periplasm]. 2-hydroxy-atorvastatin-acid / ortho-hydroxy-atorvastatin acid diffusion extracellular to periplasm, no gene assigned.
- 2-hydroxy-atorvastatin-lactone-glucuronide [extracellular space] <=> 2-hydroxy-atorvastatin-lactone-glucuronide [periplasm]. 2-hydroxy-atorvastatin-lactone-glucuronide diffusion extracellular to periplasm, no gene assigned.
- 2-hydroxy-atorvastatin-lactone-glucuronide [periplasm] + H+ [periplasm] => 2-hydroxy-atorvastatin-lactone-glucuronide [cytosol] + H+ [cytosol]. Glucuronate transport in via proton symport 2-hydroxy-atorvastatin-lactone-glucuronide, periplasmatic, no gene assigned.
- 2-hydroxy-atorvastatin-lactone / ortho-hydroxy-atorvastatin lactone [cytosol] => 2-hydroxy-atorvastatin-lactone / ortho-hydroxy-atorvastatin lactone [periplasm]. beta-glucuronidase reaction product export 2-hydroxy-atorvastatin-lactone / ortho-hydroxy-atorvastatin lactone, periplasmatic, no gene assigned.
- 2-hydroxy-atorvastatin-lactone / ortho-hydroxy-atorvastatin lactone [extracellular space] <=> 2-hydroxy-atorvastatin-lactone / ortho-hydroxy-atorvastatin lactone [periplasm]. 2-hydroxy-atorvastatin-lactone / ortho-hydroxy-atorvastatin lactone diffusion extracellular to periplasm, no gene assigned.
- 2-hydroxy S-ibuprofen-glucuronide [extracellular space] <=> 2-hydroxy S-ibuprofen-glucuronide [periplasm]. 2-hydroxy S-ibuprofen-glucuronide diffusion extracellular to periplasm, no gene assigned.
- 2-hydroxy S-ibuprofen-glucuronide [periplasm] + H+ [periplasm] => 2-hydroxy S-ibuprofen-glucuronide [cytosol] + H+ [cytosol]. Glucuronate transport in via proton symport (in),2-hydroxy S-ibuprofen-glucuronide, periplasmatic, no gene assigned.
- 2-hydroxy-S-ibuprofen [cytosol] => 2-hydroxy-S-ibuprofen [periplasm]. beta-glucuronidase reaction product export,2-hydroxy-S-ibuprofen, periplasmatic, no gene assigned.
- 2-hydroxy-S-ibuprofen [extracellular space] <=> 2-hydroxy-S-ibuprofen [periplasm]. 2-hydroxy-S-ibuprofen diffusion extracellular to periplasm, no gene assigned.
- 2-Hydroxyphenylacetate [extracellular space] <=> 2-Hydroxyphenylacetate [periplasm]. 2-Hydroxyphenylacetate diffusion extracellular to periplasm, no gene assigned.
- 2-Hydroxyphenylacetate [periplasm] + H+ [periplasm] <=> 2-Hydroxyphenylacetate [cytosol] + H+ [cytosol]. 2-Hydroxyphenylacetate transport in via proton symport reversible, periplasmatic, no gene assigned.
- 2-Oxobutanoate [extracellular space] <=> 2-Oxobutanoate [periplasm]. 2-Oxobutanoate diffusion extracellular to periplasm, no gene assigned.
- 2-Oxobutanoate [periplasm] + H+ [periplasm] <=> 2-Oxobutanoate [cytosol] + H+ [cytosol]. 2-Oxobutanoate transport via proton symport, reversible, periplasmatic, no gene assigned.
- 2-Hydroxy Carbamazepine Glucuronide [extracellular space] <=> 2-Hydroxy Carbamazepine Glucuronide [periplasm]. 2-Hydroxy Carbamazepine Glucuronide diffusion extracellular to periplasm, no gene assigned.
- 2-Hydroxy Carbamazepine Glucuronide [periplasm] + H+ [periplasm] => 2-Hydroxy Carbamazepine Glucuronide [cytosol] + H+ [cytosol]. Glucuronate transport in via proton symport 2-Hydroxy Carbamazepine Glucuronide, periplasmatic, no gene assigned.
- 2-Hydroxycarbamazepine [cytosol] => 2-Hydroxycarbamazepine [periplasm]. beta-glucuronidase reaction product export 2-Hydroxycarbamazepine, periplasmatic, no gene assigned.
- 2-Hydroxycarbamazepine [extracellular space] <=> 2-Hydroxycarbamazepine [periplasm]. 2-Hydroxycarbamazepine diffusion extracellular to periplasm, no gene assigned.
- 2-Hydroxymetronidazole Glucuronide [extracellular space] <=> 2-Hydroxymetronidazole Glucuronide [periplasm]. 2-Hydroxymetronidazole Glucuronide diffusion extracellular to periplasm, no gene assigned.
- 2-Hydroxymetronidazole Glucuronide [periplasm] + H+ [periplasm] => 2-Hydroxymetronidazole Glucuronide [cytosol] + H+ [cytosol]. Glucuronate transport in via proton symport 2-Hydroxymetronidazole Glucuronide, periplasmatic, no gene assigned.
- 2-Hydroxymetronidazole [cytosol] => 2-Hydroxymetronidazole [periplasm]. beta-glucuronidase reaction product export 2-Hydroxymetronidazole, periplasmatic, no gene assigned.
- 2-Hydroxymetronidazole [extracellular space] <=> 2-Hydroxymetronidazole [periplasm]. 2-Hydroxymetronidazole diffusion extracellular to periplasm, no gene assigned.
- L-dopa [extracellular space] <=> L-dopa [periplasm]. L-dopa diffusion extracellular to periplasm, no gene assigned.
- L-dopa [periplasm] + Dopamine [cytosol] <=> L-dopa [cytosol] + Dopamine [periplasm]. L-Dopa/Dopamine antiport, periplasmatic, no gene assigned.
- Dopamine [extracellular space] <=> Dopamine [periplasm]. Dopamine diffusion extracellular to periplasm, no gene assigned.
- 3-hydroxy S-ibuprofen-glucuronide [extracellular space] <=> 3-hydroxy S-ibuprofen-glucuronide [periplasm]. 3-hydroxy S-ibuprofen-glucuronide diffusion extracellular to periplasm, no gene assigned.
- 3-hydroxy S-ibuprofen-glucuronide [periplasm] + H+ [periplasm] => 3-hydroxy S-ibuprofen-glucuronide [cytosol] + H+ [cytosol]. Glucuronate transport in via proton symport (in),3-hydroxy S-ibuprofen-glucuronide, periplasmatic, no gene assigned.
- 3-hydroxy S-ibuprofen [cytosol] => 3-hydroxy S-ibuprofen [periplasm]. beta-glucuronidase reaction product export,3-hydroxy S-ibuprofen, periplasmatic, no gene assigned.
- 3-hydroxy S-ibuprofen [extracellular space] <=> 3-hydroxy S-ibuprofen [periplasm]. 3-hydroxy S-ibuprofen diffusion extracellular to periplasm, no gene assigned.
- 3-methoxy-acetaminophen [cytosol] => 3-methoxy-acetaminophen [periplasm]. beta-glucuronidase reaction product export 3-methoxy-acetaminophen, periplasmatic, no gene assigned.
- 3-methoxy-acetaminophen [extracellular space] <=> 3-methoxy-acetaminophen [periplasm]. 3-methoxy-acetaminophen diffusion extracellular to periplasm, no gene assigned.
- 3-Hydroxy Carbamazepine Glucuronide [extracellular space] <=> 3-Hydroxy Carbamazepine Glucuronide [periplasm]. 3-Hydroxy Carbamazepine Glucuronide diffusion extracellular to periplasm, no gene assigned.
- 3-Hydroxy Carbamazepine Glucuronide [periplasm] + H+ [periplasm] => 3-Hydroxy Carbamazepine Glucuronide [cytosol] + H+ [cytosol]. Glucuronate transport in via proton symport 3-Hydroxy Carbamazepine Glucuronide, periplasmatic, no gene assigned.
- 3-Hydroxycarbamazepine [cytosol] => 3-Hydroxycarbamazepine [periplasm]. beta-glucuronidase reaction product export 3-Hydroxycarbamazepine, periplasmatic, no gene assigned.
- 3-Hydroxycarbamazepine [extracellular space] <=> 3-Hydroxycarbamazepine [periplasm]. 3-Hydroxycarbamazepine diffusion extracellular to periplasm, no gene assigned.
- 3-Hydroxydesloratadine Glucuronide [extracellular space] <=> 3-Hydroxydesloratadine Glucuronide [periplasm]. 3-Hydroxydesloratadine Glucuronide diffusion extracellular to periplasm, no gene assigned.
- 3-Hydroxydesloratadine Glucuronide [periplasm] + H+ [periplasm] => 3-Hydroxydesloratadine Glucuronide [cytosol] + H+ [cytosol]. Glucuronate transport in via proton symport 3-Hydroxydesloratadine Glucuronide, periplasmatic, no gene assigned.
- 3-Hydroxydesloratadine [cytosol] => 3-Hydroxydesloratadine [periplasm]. beta-glucuronidase reaction product export 3-Hydroxydesloratadine, periplasmatic, no gene assigned.
- 3-Hydroxydesloratadine [extracellular space] <=> 3-Hydroxydesloratadine [periplasm]. 3-Hydroxydesloratadine diffusion extracellular to periplasm, no gene assigned.
- 3-Hydroxy N-Desethylamiodarone Glucuronide (3-Hydroxy_MDEA_Glc) (M15) [extracellular space] <=> 3-Hydroxy N-Desethylamiodarone Glucuronide (3-Hydroxy_MDEA_Glc) (M15) [periplasm]. 3-Hydroxy N-Desethylamiodarone Glucuronide (3-Hydroxy_MDEA_Glc) (M15) diffusion extracellular to periplasm, no gene assigned.
- 3-Hydroxy N-Desethylamiodarone Glucuronide (3-Hydroxy_MDEA_Glc) (M15) [periplasm] + H+ [periplasm] => 3-Hydroxy N-Desethylamiodarone Glucuronide (3-Hydroxy_MDEA_Glc) (M15) [cytosol] + H+ [cytosol]. Glucuronate transport in via proton symport 3-Hydroxy N-Desethylamiodarone Glucuronide (3-Hydroxy_MDEA_Glc) (M15), periplasmatic, no gene assigned.
- 3-Hydroxy N-Desethylamiodarone (3-Hydroxy_MDEA) (M8) [cytosol] => 3-Hydroxy N-Desethylamiodarone (3-Hydroxy_MDEA) (M8) [periplasm]. beta-glucuronidase reaction product export 3-Hydroxy N-Desethylamiodarone (3-Hydroxy_MDEA) (M8), periplasmatic, no gene assigned.
- 3-Hydroxy N-Desethylamiodarone (3-Hydroxy_MDEA) (M8) [extracellular space] <=> 3-Hydroxy N-Desethylamiodarone (3-Hydroxy_MDEA) (M8) [periplasm]. 3-Hydroxy N-Desethylamiodarone (3-Hydroxy_MDEA) (M8) diffusion extracellular to periplasm, no gene assigned.
- 3-Hydroxymorphinan O-Glucuronide [extracellular space] <=> 3-Hydroxymorphinan O-Glucuronide [periplasm]. 3-Hydroxymorphinan O-Glucuronide diffusion extracellular to periplasm, no gene assigned.
- 3-Hydroxymorphinan O-Glucuronide [periplasm] + H+ [periplasm] => 3-Hydroxymorphinan O-Glucuronide [cytosol] + H+ [cytosol]. Glucuronate transport in via proton symport 3-Hydroxymorphinan O-Glucuronide, periplasmatic, no gene assigned.
- 3-Hydroxymorphinan [cytosol] => 3-Hydroxymorphinan [periplasm]. beta-glucuronidase reaction product export 3-Hydroxymorphinan, periplasmatic, no gene assigned.
- 3-Hydroxymorphinan [extracellular space] <=> 3-Hydroxymorphinan [periplasm]. 3-Hydroxymorphinan diffusion extracellular to periplasm, no gene assigned.
- 4-Aminobutanoate [extracellular space] <=> 4-Aminobutanoate [periplasm]. 4-Aminobutanoate diffusion extracellular to periplasm, no gene assigned.
- 4-Aminobutanoate [periplasm] + H+ [periplasm] => 4-Aminobutanoate [cytosol] + H+ [cytosol]. 4-aminobutyrate reversible transport in via proton symport, irreversible, periplasmatic, no gene assigned.
- 4-Aminobutanoate [cytosol] + L-glutamate [periplasm] <=> 4-Aminobutanoate [periplasm] + L-glutamate [cytosol]. 4-aminobutyrate/glutamate antiport, periplasmatic, no gene assigned.
- 4-Aminobenzoate [extracellular space] <=> 4-Aminobenzoate [periplasm]. 4-Aminobenzoate diffusion extracellular to periplasm, no gene assigned.
- 4-Aminobenzoate [periplasm] + H+ [periplasm] => 4-Aminobenzoate [cytosol] + H+ [cytosol]. 4-aminobenzoic acid transport via proton symport, periplasmatic, no gene assigned.
- 4-Dehydroxytempol 1-O-Glucuronide [extracellular space] <=> 4-Dehydroxytempol 1-O-Glucuronide [periplasm]. 4-Dehydroxytempol 1-O-Glucuronide diffusion extracellular to periplasm, no gene assigned.
- 4-Dehydroxytempol 1-O-Glucuronide [periplasm] + H+ [periplasm] => 4-Dehydroxytempol 1-O-Glucuronide [cytosol] + H+ [cytosol]. Glucuronate transport in via proton symport 4-Dehydroxytempol 1-O-Glucuronide, periplasmatic, no gene assigned.
- 4-Dehydroxytempol [cytosol] => 4-Dehydroxytempol [periplasm]. beta-glucuronidase reaction product export 4-Dehydroxytempol, periplasmatic, no gene assigned.
- 4-Dehydroxytempol [extracellular space] <=> 4-Dehydroxytempol [periplasm]. 4-Dehydroxytempol diffusion extracellular to periplasm, no gene assigned.
- 4-OH-midazolam-glucuronide [extracellular space] <=> 4-OH-midazolam-glucuronide [periplasm]. 4-OH-midazolam-glucuronide diffusion extracellular to periplasm, no gene assigned.
- 4-OH-midazolam-glucuronide [periplasm] + H+ [periplasm] => 4-OH-midazolam-glucuronide [cytosol] + H+ [cytosol]. Glucuronate transport in via proton symport 4-OH-midazolam-glucuronide, periplasmatic, no gene assigned.
- (4-hydroxyphenyl)acetaldehyde [extracellular space] <=> (4-hydroxyphenyl)acetaldehyde [periplasm]. (4-hydroxyphenyl)acetaldehyde diffusion extracellular to periplasm, no gene assigned.
- (4-hydroxyphenyl)acetaldehyde [periplasm] + H+ [periplasm] <=> (4-hydroxyphenyl)acetaldehyde [cytosol] + H+ [cytosol]. (4-hydroxyphenyl)acetaldehyde transport in via proton symport reversible, periplasmatic, no gene assigned.
- 4-OH-midazolam [cytosol] => 4-OH-midazolam [periplasm]. beta-glucuronidase reaction product export 4-OH-midazolam, periplasmatic, no gene assigned.
- 4-OH-midazolam [extracellular space] <=> 4-OH-midazolam [periplasm]. 4-OH-midazolam diffusion extracellular to periplasm, no gene assigned.
- 4-Hydroxydiclofenac Glucuronide [extracellular space] <=> 4-Hydroxydiclofenac Glucuronide [periplasm]. 4-Hydroxydiclofenac Glucuronide diffusion extracellular to periplasm, no gene assigned.
- 4-Hydroxydiclofenac Glucuronide [periplasm] + H+ [periplasm] => 4-Hydroxydiclofenac Glucuronide [cytosol] + H+ [cytosol]. Glucuronate transport in via proton symport 4-Hydroxydiclofenac Glucuronide, periplasmatic, no gene assigned.
- 4-Hydroxydiclofenac [cytosol] => 4-Hydroxydiclofenac [periplasm]. beta-glucuronidase reaction product export 4-Hydroxydiclofenac, periplasmatic, no gene assigned.
- 4-Hydroxydiclofenac [extracellular space] <=> 4-Hydroxydiclofenac [periplasm]. 4-Hydroxydiclofenac diffusion extracellular to periplasm, no gene assigned.
- 4-Hydroxybenzyl Ketoprofen Glucuronide [extracellular space] <=> 4-Hydroxybenzyl Ketoprofen Glucuronide [periplasm]. 4-Hydroxybenzyl Ketoprofen Glucuronide diffusion extracellular to periplasm, no gene assigned.
- 4-Hydroxybenzyl Ketoprofen Glucuronide [periplasm] + H+ [periplasm] => 4-Hydroxybenzyl Ketoprofen Glucuronide [cytosol] + H+ [cytosol]. Glucuronate transport in via proton symport 4-Hydroxybenzyl Ketoprofen Glucuronide, periplasmatic, no gene assigned.
- 4-Hydroxybenzyl Ketoprofen [cytosol] => 4-Hydroxybenzyl Ketoprofen [periplasm]. beta-glucuronidase reaction product export 4-Hydroxybenzyl Ketoprofen, periplasmatic, no gene assigned.
- 4-Hydroxybenzyl Ketoprofen [extracellular space] <=> 4-Hydroxybenzyl Ketoprofen [periplasm]. 4-Hydroxybenzyl Ketoprofen diffusion extracellular to periplasm, no gene assigned.
- 4-Hydroxy Levamisole Glucuronide [extracellular space] <=> 4-Hydroxy Levamisole Glucuronide [periplasm]. 4-Hydroxy Levamisole Glucuronide diffusion extracellular to periplasm, no gene assigned.
- 4-Hydroxy Levamisole Glucuronide [periplasm] + H+ [periplasm] => 4-Hydroxy Levamisole Glucuronide [cytosol] + H+ [cytosol]. Glucuronate transport in via proton symport 4-Hydroxy Levamisole Glucuronide, periplasmatic, no gene assigned.
- 4-Hydroxy Levamisole (M1) [cytosol] => 4-Hydroxy Levamisole (M1) [periplasm]. beta-glucuronidase reaction product export 4-Hydroxy Levamisole (M1), periplasmatic, no gene assigned.
- 4-Hydroxy Levamisole (M1) [extracellular space] <=> 4-Hydroxy Levamisole (M1) [periplasm]. 4-Hydroxy Levamisole (M1) diffusion extracellular to periplasm, no gene assigned.
- 4-Hydroxymethamphetamine Glucuronide [extracellular space] <=> 4-Hydroxymethamphetamine Glucuronide [periplasm]. 4-Hydroxymethamphetamine Glucuronide diffusion extracellular to periplasm, no gene assigned.
- 4-Hydroxymethamphetamine Glucuronide [periplasm] + H+ [periplasm] => 4-Hydroxymethamphetamine Glucuronide [cytosol] + H+ [cytosol]. Glucuronate transport in via proton symport 4-Hydroxymethamphetamine Glucuronide, periplasmatic, no gene assigned.
- 4-Hydroxymethamphetamine [cytosol] => 4-Hydroxymethamphetamine [periplasm]. beta-glucuronidase reaction product export 4-Hydroxymethamphetamine, periplasmatic, no gene assigned.
- 4-Hydroxymethamphetamine [extracellular space] <=> 4-Hydroxymethamphetamine [periplasm]. 4-Hydroxymethamphetamine diffusion extracellular to periplasm, no gene assigned.
- 4-Hydroxypropranolol Glucuronide [extracellular space] <=> 4-Hydroxypropranolol Glucuronide [periplasm]. 4-Hydroxypropranolol Glucuronide diffusion extracellular to periplasm, no gene assigned.
- 4-Hydroxypropranolol Glucuronide [periplasm] + H+ [periplasm] => 4-Hydroxypropranolol Glucuronide [cytosol] + H+ [cytosol]. Glucuronate transport in via proton symport 4-Hydroxypropranolol Glucuronide, periplasmatic, no gene assigned.
- 4-Hydroxypropanolol [cytosol] => 4-Hydroxypropanolol [periplasm]. beta-glucuronidase reaction product export 4-Hydroxypropanolol, periplasmatic, no gene assigned.
- 4-Hydroxypropanolol [extracellular space] <=> 4-Hydroxypropanolol [periplasm]. 4-Hydroxypropanolol diffusion extracellular to periplasm, no gene assigned.
- 4-Hydroxy Triazolam Glucuronide [extracellular space] <=> 4-Hydroxy Triazolam Glucuronide [periplasm]. 4-Hydroxy Triazolam Glucuronide diffusion extracellular to periplasm, no gene assigned.
- 4-Hydroxy Triazolam Glucuronide [periplasm] + H+ [periplasm] => 4-Hydroxy Triazolam Glucuronide [cytosol] + H+ [cytosol]. Glucuronate transport in via proton symport 4-Hydroxy Triazolam Glucuronide, periplasmatic, no gene assigned.
- 4-Hydroxytriazolam [cytosol] => 4-Hydroxytriazolam [periplasm]. beta-glucuronidase reaction product export 4-Hydroxytriazolam, periplasmatic, no gene assigned.
- 4-Hydroxytriazolam [extracellular space] <=> 4-Hydroxytriazolam [periplasm]. 4-Hydroxytriazolam diffusion extracellular to periplasm, no gene assigned.
- 4-Hydroxyvoriconazole Glucuronide [extracellular space] <=> 4-Hydroxyvoriconazole Glucuronide [periplasm]. 4-Hydroxyvoriconazole Glucuronide diffusion extracellular to periplasm, no gene assigned.
- 4-Hydroxyvoriconazole Glucuronide [periplasm] + H+ [periplasm] => 4-Hydroxyvoriconazole Glucuronide [cytosol] + H+ [cytosol]. Glucuronate transport in via proton symport 4-Hydroxyvoriconazole Glucuronide, periplasmatic, no gene assigned.
- 4-Hydroxyvoriconazole [cytosol] => 4-Hydroxyvoriconazole [periplasm]. beta-glucuronidase reaction product export 4-Hydroxyvoriconazole, periplasmatic, no gene assigned.
- 4-Hydroxyvoriconazole [extracellular space] <=> 4-Hydroxyvoriconazole [periplasm]. 4-Hydroxyvoriconazole diffusion extracellular to periplasm, no gene assigned.
- 5-Aminosalicylic Acid (Mesalamine) [extracellular space] <=> 5-Aminosalicylic Acid (Mesalamine) [periplasm]. 5-aminosalicylic acid (Mesalamine) diffusion extracellular to periplasm, no gene assigned.
- 5-Aminosalicylic Acid (Mesalamine) [periplasm] <=> 5-Aminosalicylic Acid (Mesalamine) [cytosol]. 5-aminosalicylic acid permease, periplasmatic, no gene assigned.
- 5-Fluorouracil [extracellular space] <=> 5-Fluorouracil [periplasm]. 5-Fluorouracil diffusion extracellular to periplasm, no gene assigned.
- 5-Fluorouracil [periplasm] <=> 5-Fluorouracil [cytosol]. 5-Fluorouracil transport via Faciliated Diffusion, periplasmatic, no gene assigned.
- 5-Methyltetrahydrofolate [extracellular space] <=> 5-Methyltetrahydrofolate [periplasm]. 5-Methyltetrahydrofolate diffusion extracellular to periplasm, no gene assigned.
- 5-hydroxy-fluvastatin-glucuronide [extracellular space] <=> 5-hydroxy-fluvastatin-glucuronide [periplasm]. 5-hydroxy-fluvastatin-glucuronide diffusion extracellular to periplasm, no gene assigned.
- 5-hydroxy-fluvastatin-glucuronide [periplasm] + H+ [periplasm] => 5-hydroxy-fluvastatin-glucuronide [cytosol] + H+ [cytosol]. Glucuronate transport in via proton symport 5-hydroxy-fluvastatin-glucuronide, periplasmatic, no gene assigned.
- 5-hydroxy-fluvastatin [cytosol] => 5-hydroxy-fluvastatin [periplasm]. beta-glucuronidase reaction product export 5-hydroxy-fluvastatin, periplasmatic, no gene assigned.
- 5-hydroxy-fluvastatin [extracellular space] <=> 5-hydroxy-fluvastatin [periplasm]. 5-hydroxy-fluvastatin diffusion extracellular to periplasm, no gene assigned.
- 5-Hydroxy-Sulfapyridine-O-Glucuronide [extracellular space] <=> 5-Hydroxy-Sulfapyridine-O-Glucuronide [periplasm]. 5-Hydroxy-Sulfapyridine-O-Glucuronide diffusion extracellular to periplasm, no gene assigned.
- 5-Hydroxy-Sulfapyridine-O-Glucuronide [periplasm] + H+ [periplasm] => 5-Hydroxy-Sulfapyridine-O-Glucuronide [cytosol] + H+ [cytosol]. Glucuronate transport in via proton symport 5-Hydroxy-Sulfapyridine-O-Glucuronide, periplasmatic, no gene assigned.
- 5-Hydroxy-Sulfapyridine [cytosol] => 5-Hydroxy-Sulfapyridine [periplasm]. beta-glucuronidase reaction product export 5-Hydroxy-Sulfapyridine, periplasmatic, no gene assigned.
- 5-Hydroxy-Sulfapyridine [extracellular space] <=> 5-Hydroxy-Sulfapyridine [periplasm]. 5-Hydroxy-Sulfapyridine diffusion extracellular to periplasm, no gene assigned.
- 6-beta-OH-gliclazide-glucuronide [extracellular space] <=> 6-beta-OH-gliclazide-glucuronide [periplasm]. 6-beta-OH-gliclazide-glucuronide diffusion extracellular to periplasm, no gene assigned.
- 6-beta-OH-gliclazide-glucuronide [periplasm] + H+ [periplasm] => 6-beta-OH-gliclazide-glucuronide [cytosol] + H+ [cytosol]. Glucuronate transport in via proton symport 6-beta-OH-gliclazide-glucuronide, periplasmatic, no gene assigned.
- 6-beta-OH-gliclazide [cytosol] => 6-beta-OH-gliclazide [periplasm]. beta-glucuronidase reaction product export 6-beta-OH-gliclazide, periplasmatic, no gene assigned.
- 6-beta-OH-gliclazide [extracellular space] <=> 6-beta-OH-gliclazide [periplasm]. 6-beta-OH-gliclazide diffusion extracellular to periplasm, no gene assigned.
- 6-hydroxy-fluvastatin-glucuronide [extracellular space] <=> 6-hydroxy-fluvastatin-glucuronide [periplasm]. 6-hydroxy-fluvastatin-glucuronide diffusion extracellular to periplasm, no gene assigned.
- 6-hydroxy-fluvastatin-glucuronide [periplasm] + H+ [periplasm] => 6-hydroxy-fluvastatin-glucuronide [cytosol] + H+ [cytosol]. Glucuronate transport in via proton symport 6-hydroxy-fluvastatin-glucuronide, periplasmatic, no gene assigned.
- 6-hydroxy-fluvastatin [cytosol] => 6-hydroxy-fluvastatin [periplasm]. beta-glucuronidase reaction product export 6-hydroxy-fluvastatin, periplasmatic, no gene assigned.
- 6-hydroxy-fluvastatin [extracellular space] <=> 6-hydroxy-fluvastatin [periplasm]. 6-hydroxy-fluvastatin diffusion extracellular to periplasm, no gene assigned.
- 7-Aminoclonazepam [extracellular space] <=> 7-Aminoclonazepam [periplasm]. 7-Aminoclonazepam diffusion extracellular to periplasm, no gene assigned.
- 7-beta-OH-gliclazide-glucuronide [extracellular space] <=> 7-beta-OH-gliclazide-glucuronide [periplasm]. 7-beta-OH-gliclazide-glucuronide diffusion extracellular to periplasm, no gene assigned.
- 7-beta-OH-gliclazide-glucuronide [periplasm] + H+ [periplasm] => 7-beta-OH-gliclazide-glucuronide [cytosol] + H+ [cytosol]. Glucuronate transport in via proton symport (in),7-beta-OH-gliclazide-glucuronide, periplasmatic, no gene assigned.
- 7-beta-OH-gliclazide [cytosol] => 7-beta-OH-gliclazide [periplasm]. beta-glucuronidase reaction product export,7-beta-OH-gliclazide, periplasmatic, no gene assigned.
- 7-beta-OH-gliclazide [extracellular space] <=> 7-beta-OH-gliclazide [periplasm]. 7-beta-OH-gliclazide diffusion extracellular to periplasm, no gene assigned.
- 7-Dehydrochenodeoxycholate [extracellular space] <=> 7-Dehydrochenodeoxycholate [periplasm]. 7-Dehydrochenodeoxycholate diffusion extracellular to periplasm, no gene assigned.
- 3alpha,12alpha-Dihydroxy-7-oxo-5beta-cholanate [extracellular space] <=> 3alpha,12alpha-Dihydroxy-7-oxo-5beta-cholanate [periplasm]. 3alpha,12alpha-Dihydroxy-7-oxo-5beta-cholanate diffusion extracellular to periplasm, no gene assigned.
- 3alpha,12alpha-Dihydroxy-7-oxo-5beta-cholanate [periplasm] + H+ [periplasm] <=> 3alpha,12alpha-Dihydroxy-7-oxo-5beta-cholanate [cytosol] + H+ [cytosol]. Bile acid transport, 7-Dehydrocholate, periplasmatic, no gene assigned.
- 7-hydroxy-Efavirenz Glucuronide [extracellular space] <=> 7-hydroxy-Efavirenz Glucuronide [periplasm]. 7-hydroxy-Efavirenz Glucuronide diffusion extracellular to periplasm, no gene assigned.
- 7-hydroxy-Efavirenz Glucuronide [periplasm] + H+ [periplasm] => 7-hydroxy-Efavirenz Glucuronide [cytosol] + H+ [cytosol]. Glucuronate transport in via proton symport 7-hydroxy-Efavirenz Glucuronide, periplasmatic, no gene assigned.
- 7-hydroxy-Efavirenz [cytosol] => 7-hydroxy-Efavirenz [periplasm]. beta-glucuronidase reaction product export 7-hydroxy-Efavirenz, periplasmatic, no gene assigned.
- 7-hydroxy-Efavirenz [extracellular space] <=> 7-hydroxy-Efavirenz [periplasm]. 7-hydroxy-Efavirenz diffusion extracellular to periplasm, no gene assigned.
- 8,14-Dihydroxyefavirenz Glucuronide [extracellular space] <=> 8,14-Dihydroxyefavirenz Glucuronide [periplasm]. 8,14-Dihydroxyefavirenz Glucuronide diffusion extracellular to periplasm, no gene assigned.
- 8,14-Dihydroxyefavirenz Glucuronide [periplasm] + H+ [periplasm] => 8,14-Dihydroxyefavirenz Glucuronide [cytosol] + H+ [cytosol]. Glucuronate transport in via proton symport 8 14-Dihydroxyefavirenz Glucuronide, periplasmatic, no gene assigned.
- 8,14-Dihydroxyefavirenz [cytosol] => 8,14-Dihydroxyefavirenz [periplasm]. beta-glucuronidase reaction product export 8 14-Dihydroxyefavirenz, periplasmatic, no gene assigned.
- 8,14-Dihydroxyefavirenz [extracellular space] <=> 8,14-Dihydroxyefavirenz [periplasm]. 8,14-Dihydroxyefavirenz diffusion extracellular to periplasm, no gene assigned.
- 8-hydroxy-Efavirenz Glucuronide [extracellular space] <=> 8-hydroxy-Efavirenz Glucuronide [periplasm]. 8-hydroxy-Efavirenz Glucuronide diffusion extracellular to periplasm, no gene assigned.
- 8-hydroxy-Efavirenz Glucuronide [periplasm] + H+ [periplasm] => 8-hydroxy-Efavirenz Glucuronide [cytosol] + H+ [cytosol]. Glucuronate transport in via proton symport 8-hydroxy-Efavirenz Glucuronide, periplasmatic, no gene assigned.
- 8-hydroxy-Efavirenz [cytosol] => 8-hydroxy-Efavirenz [periplasm]. beta-glucuronidase reaction product export 8-hydroxy-Efavirenz, periplasmatic, no gene assigned.
- 8-hydroxy-Efavirenz [extracellular space] <=> 8-hydroxy-Efavirenz [periplasm]. 8-hydroxy-Efavirenz diffusion extracellular to periplasm, no gene assigned.
- N-Acetyl-5-Aminosalicylic Acid [cytosol] <=> N-Acetyl-5-Aminosalicylic Acid [periplasm]. N-Acetyl-5-Aminosalicylic Acid permease, periplasmatic, no gene assigned.
- N-Acetyl-5-Aminosalicylic Acid [extracellular space] <=> N-Acetyl-5-Aminosalicylic Acid [periplasm]. N-Acetyl-5-Aminosalicylic Acid diffusion extracellular to periplasm, no gene assigned.
- Acetaldehyde [extracellular space] <=> Acetaldehyde [periplasm]. acetaldehyde diffusion extracellular to periplasm, no gene assigned.
- Acetaldehyde [periplasm] <=> Acetaldehyde [cytosol]. Acetaldehyde Reversible Transport, periplasmatic, no gene assigned.
- N-acetyl-D-glucosamine [extracellular space] <=> N-acetyl-D-glucosamine [periplasm]. N-acetyl-D-glucosamine diffusion extracellular to periplasm, no gene assigned.
- N-acetyl-D-glucosamine [periplasm] + Phosphoenolpyruvate [cytosol] => N-acetyl-D-glucosamine 6-phosphate(2-) [cytosol] + Pyruvate [cytosol]. N-Acetyl-D-glucosamine transport via PEP:Pyr PTS, periplasmatic, no gene assigned.
- N-Acetylisoniazid [cytosol] <=> N-Acetylisoniazid [periplasm]. N-Acetylisoniazid permease, periplasmatic, no gene assigned.
- N-Acetylisoniazid [extracellular space] <=> N-Acetylisoniazid [periplasm]. N-Acetylisoniazid diffusion extracellular to periplasm, no gene assigned.
- Acetaminophen glucuronide [extracellular space] <=> Acetaminophen glucuronide [periplasm]. Acetaminophen glucuronide diffusion extracellular to periplasm, no gene assigned.
- Acetaminophen glucuronide [periplasm] + H+ [periplasm] => Acetaminophen glucuronide [cytosol] + H+ [cytosol]. Glucuronate transport in via proton symport Acetaminophen glucuronide, periplasmatic, no gene assigned.
- Acetaminophen Glucuronide [extracellular space] <=> Acetaminophen Glucuronide [periplasm]. Acetaminophen Glucuronide diffusion extracellular to periplasm, no gene assigned.
- Acetaminophen Glucuronide [periplasm] + H+ [periplasm] => Acetaminophen Glucuronide [cytosol] + H+ [cytosol]. Glucuronate transport in via proton symport Acetaminophen Glucuronide, periplasmatic, no gene assigned.
- acetaminophen/ paracetamol [cytosol] => acetaminophen/ paracetamol [periplasm]. beta-glucuronidase reaction product export Acetaminophen, periplasmatic, no gene assigned.
- acetaminophen/ paracetamol [extracellular space] <=> acetaminophen/ paracetamol [periplasm]. acetaminophen/ paracetamol diffusion extracellular to periplasm, no gene assigned.
- Acetyl 4-Aminobenzoylglycine Glucuronide [extracellular space] <=> Acetyl 4-Aminobenzoylglycine Glucuronide [periplasm]. Acetyl 4-Aminobenzoylglycine Glucuronide diffusion extracellular to periplasm, no gene assigned.
- Acetyl 4-Aminobenzoylglycine Glucuronide [periplasm] + H+ [periplasm] => Acetyl 4-Aminobenzoylglycine Glucuronide [cytosol] + H+ [cytosol]. Glucuronate transport in via proton symport Acetyl 4-Aminobenzoylglycine Glucuronide, periplasmatic, no gene assigned.
- Acetyl 4-Aminobenzoylglycine [cytosol] => Acetyl 4-Aminobenzoylglycine [periplasm]. beta-glucuronidase reaction product export Acetyl 4-Aminobenzoylglycine, periplasmatic, no gene assigned.
- Acetyl 4-Aminobenzoylglycine [extracellular space] <=> Acetyl 4-Aminobenzoylglycine [periplasm]. Acetyl 4-Aminobenzoylglycine diffusion extracellular to periplasm, no gene assigned.
- Acetate [extracellular space] <=> Acetate [periplasm]. acetate diffusion extracellular to periplasm, no gene assigned.
- Acetate [periplasm] <=> Acetate [cytosol]. acetate transporter, periplasmatic, no gene assigned.
- Adenosine [extracellular space] <=> Adenosine [periplasm]. Adenosine diffusion extracellular to periplasm, no gene assigned.
- Adenosine [periplasm] + H+ [periplasm] <=> Adenosine [cytosol] + H+ [cytosol]. Adenosine Transport Cnt3, periplasmatic, no gene assigned.
- Adenosylcobalamin [extracellular space] <=> Adenosylcobalamin [periplasm]. Adenosylcobalamin diffusion extracellular to periplasm, no gene assigned.
- Adenosylcobalamin [periplasm] + ATP [cytosol] + H2O [cytosol] => Adenosylcobalamin [cytosol] + ADP [cytosol] + H+ [cytosol] + phosphate [cytosol]. Adenosylcobalamin transport via ABC system, periplasmatic, no gene assigned.
- Adenosylcobalamin [cytosol] => Adenosylcobalamin [periplasm]. Release of B12 by SIMPle Diffusion, periplasmatic, no gene assigned.
- 2-Oxoglutarate [extracellular space] <=> 2-Oxoglutarate [periplasm]. 2-Oxoglutarate diffusion extracellular to periplasm, no gene assigned.
- 2-Oxoglutarate [periplasm] + H+ [periplasm] <=> 2-Oxoglutarate [cytosol] + H+ [cytosol]. 2-oxoglutarate reversible transport via symport, periplasmatic, no gene assigned.